SRR9220396.asm1 (Gibbons-Lab/2021_microbiome_course_data): Nucleotides and nucleic acids
Organism: an organism or community that the file does not name
10 reactions and 7 genes.
The model file names no subsystems; reactions are grouped by the subsystem or pathway that their identifiers have in BiGG, VMH, KEGG or MetaCyc, so a group may be only a fragment of its pathway.

reaction | equation | compartment | EC | gene rule | PMID
ADADir: Deoxycytidine kinase | ATP + Deoxycytidine => ADP + DCMP + H+ | cytosol | 2.7.1.145, 2.7.1.213, 2.7.1.74 | k141_55_48 | -
DINSK: Deoxyinosine kinase | ATP + Deoxyinosine => ADP + DIMP C10H12N4O7P + H+ | cytosol | - | k141_111_23 | -
NADK1: NAD kinase  GTP | GTP + NAD+ => GDP + H+ + NADP+ | cytosol | 2.7.1.23 | k141_169_39 | -
NADK2: NAD kinase  dATP | DATP + NAD+ => DADP + H+ + NADP+ | cytosol | 2.7.1.23 | k141_169_39 | -
NADK3: NAD kinase  dGTP | DGTP + NAD+ => DGDP + H+ + NADP+ | cytosol | 2.7.1.23 | k141_169_39 | -
NADK4: NAD kinase  dCTP | DCTP + NAD+ => DCDP + H+ + NADP+ | cytosol | 2.7.1.23 | k141_169_39 | -
NADK5: NAD kinase  dTTP | DTTP + NAD+ => DTDP + H+ + NADP+ | cytosol | 2.7.1.23 | k141_169_39 | -
PRFGS_1: Phosphoribosylformylglycinamidine synthase | ATP + N2-Formyl-N1-(5-phospho-D-ribosyl)glycinamide + L-Glutamine + H2O => ADP + 2-(Formamido)-N1-(5-phospho-D-ribosyl)acetamidine + L-Glutamate + 2 H+ + Phosphate | cytosol | 6.3.5.3 | k141_192_67 and k141_192_68 and k141_192_69 | -
PRAIS_1: Phosphoribosylaminoimidazole synthetase | ATP + 2-(Formamido)-N1-(5-phospho-D-ribosyl)acetamidine => ADP + 5-amino-1-(5-phospho-D-ribosyl)imidazole + H+ + Phosphate | cytosol | 6.3.3.1 | k141_192_65 | -
URIC: Uricase | 2 H2O + O2 + Urate => Allantoin + CO2 + Hydrogen peroxide | cytosol | 1.7.3.3 | - | -